Fatty acid synthesis in Lachnoclostridium nov ERR2230065
Subsystem of AGORA2 Lachnoclostridium nov ERR2230065, a genome-scale metabolic model of Lachnoclostridium nov ERR2230065, version 2.01. It holds 88 reactions and 9 genes.
Reactions are grouped by the subsystem they have in other AGORA2 strains.

1. Fatty-Acid- Coenzyme A Ligase (Tetradecanoate), EC 6.2.1.3
   ATP + Coenzyme A + tetradecanoate (n-C14:0) -> AMP + Diphosphate + Tetradecanoyl-CoA (n-C14:0CoA)  (cytoplasm)
   Genes: ERR2230065.contigs.RAST.CDS.1476 or ERR2230065.contigs.RAST.CDS.2604 or ERR2230065.contigs.RAST.CDS.468

2. C160 Fatty Acid Activation, EC 6.2.1.3
   ATP + Coenzyme A + Hexadecanoate (n-C16:0) -> AMP + Palmitoyl-CoA (n-C16:0CoA) + Diphosphate  (cytoplasm)
   Genes: ERR2230065.contigs.RAST.CDS.468 or ERR2230065.contigs.RAST.CDS.2604 or ERR2230065.contigs.RAST.CDS.1476

3. Fatty-Acid- Coenzyme A Ligase (Hexadecenoate)
   ATP + Coenzyme A + Hexadecenoate (n-C16:1) <-> AMP + Hexadecenoyl-CoA (n-C16:1CoA) + Diphosphate  (cytoplasm)
   Genes: ERR2230065.contigs.RAST.CDS.2604 or ERR2230065.contigs.RAST.CDS.468 or ERR2230065.contigs.RAST.CDS.1476

4. C180 Fatty Acid Activation, EC 6.2.1.3
   ATP + Coenzyme A + octadecanoate (n-C18:0) -> AMP + Diphosphate + Stearoyl-CoA (n-C18:0CoA)  (cytoplasm)
   Genes: ERR2230065.contigs.RAST.CDS.2604 or ERR2230065.contigs.RAST.CDS.468 or ERR2230065.contigs.RAST.CDS.1476

5. C181 Fatty Acid Activation, EC 6.2.1.3
   ATP + Coenzyme A + octadecenoate (n-C18:1) -> AMP + Octadecenoyl-CoA (n-C18:1CoA) + Diphosphate  (cytoplasm)
   Genes: ERR2230065.contigs.RAST.CDS.1476 or ERR2230065.contigs.RAST.CDS.2604 or ERR2230065.contigs.RAST.CDS.468

6. fatty-acid--CoA ligase (ANTEISO15), EC 6.2.1.3
   ATP + Coenzyme A + Fatty acid (Anteiso-C15:0) <-> fa4coa,Anteiso-C15:0 CoA Anteisopentadecanoyl-CoA + AMP + Diphosphate  (cytoplasm)
   Genes: ERR2230065.contigs.RAST.CDS.468 or ERR2230065.contigs.RAST.CDS.2604 or ERR2230065.contigs.RAST.CDS.1476

7. fatty-acid--CoA ligase (ANTEISO17), EC 6.2.1.3
   ATP + Coenzyme A + Fatty acid (Anteiso-C17:0) <-> fa12coa,Anteiso-C17:0 CoA Anteisoheptadecanoyl-CoA + AMP + Diphosphate  (cytoplasm)
   Genes: ERR2230065.contigs.RAST.CDS.1476 or ERR2230065.contigs.RAST.CDS.2604 or ERR2230065.contigs.RAST.CDS.468

8. fatty-acid--CoA ligase (ISO14), EC 6.2.1.3
   ATP + Coenzyme A + Fatty acid (Iso-C14:0) <-> AMP + fa1coa,Iso-C14:0 CoA Isotetradecanoyl-CoA + Diphosphate  (cytoplasm)
   Genes: ERR2230065.contigs.RAST.CDS.1476 or ERR2230065.contigs.RAST.CDS.468 or ERR2230065.contigs.RAST.CDS.2604

9. fatty-acid--CoA ligase (ISO15), EC 6.2.1.3
   ATP + Coenzyme A + Fatty acid (Iso-C15:0) <-> AMP + fa3coa,Iso-C15:0 CoA Isopentadecanoyl-CoA + Diphosphate  (cytoplasm)
   Genes: ERR2230065.contigs.RAST.CDS.468 or ERR2230065.contigs.RAST.CDS.2604 or ERR2230065.contigs.RAST.CDS.1476

10. fatty-acid--CoA ligase (ISO16), EC 6.2.1.3
   ATP + Coenzyme A + Fatty acid (iso-C16:0) <-> AMP + fa6coa,Iso-C16:0 CoA Isohexadecanoyl-CoA + Diphosphate  (cytoplasm)
   Genes: ERR2230065.contigs.RAST.CDS.2604 or ERR2230065.contigs.RAST.CDS.468 or ERR2230065.contigs.RAST.CDS.1476

11. fatty-acid--CoA ligase (ISO17), EC 6.2.1.3
   ATP + Coenzyme A + Fatty acid (Iso-C17:0) <-> AMP + fa11coa, Iso-C17:0 CoA Isoheptadecanoyl-CoA + Diphosphate  (cytoplasm)
   Genes: ERR2230065.contigs.RAST.CDS.1476 or ERR2230065.contigs.RAST.CDS.468 or ERR2230065.contigs.RAST.CDS.2604

12. 10-methyl-3-hydroxy-dodecanoyl-ACP hydro-lyase, EC 4.2.1.59
   10-methyl-3-hydroxy-dodecanoyl-ACP -> 10-methyl-trans-dodec-2-enoyl-ACP + Water  (cytoplasm)

13. 10-methyl-trans-dodec-2-enoyl-ACPNAD+ oxidoreductase (A-specific), EC 1.3.1.9
   10-methyl-trans-dodec-2-enoyl-ACP + proton + Nicotinamide adenine dinucleotide - reduced -> 10-methyl-dodecanoyl-ACP + Nicotinamide adenine dinucleotide  (cytoplasm)

14. 10-methyl-dodecanoyl-ACPmalonyl-[acyl-carrier-protein] C-acyltransferase (decarboxylating), EC 2.3.1.41
   10-methyl-dodecanoyl-ACP + proton + Malonyl-[acyl-carrier protein] -> 12-methyl-3-oxo-tetra-decanoyl-ACP + acyl carrier protein + Carbon dioxide  (cytoplasm)
   Genes: ERR2230065.contigs.RAST.CDS.760 and ERR2230065.contigs.RAST.CDS.755

15. 12-methyl-3-oxo-tetra-decanoyl-ACPNADP+ oxidoreductase, EC 1.1.1.100
   12-methyl-3-oxo-tetra-decanoyl-ACP + proton + Nicotinamide adenine dinucleotide phosphate - reduced <-> 12-methyl-3-hydroxy-tetra-decanoyl-ACP + Nicotinamide adenine dinucleotide phosphate  (cytoplasm)
   Genes: ERR2230065.contigs.RAST.CDS.759 or ERR2230065.contigs.RAST.CDS.2376 or ERR2230065.contigs.RAST.CDS.2786 or ERR2230065.contigs.RAST.CDS.619

16. 12-methyl-3-hydroxy-tetra-decanoyl-ACP hydro-lyase, EC 4.2.1.59
   12-methyl-3-hydroxy-tetra-decanoyl-ACP -> 12-methyl-trans-tetra-dec-2-enoyl-ACP + Water  (cytoplasm)

17. 12-methyl-trans-tetra-dec-2-enoyl-ACPNAD+ oxidoreductase (A-specific), EC 1.3.1.9
   12-methyl-trans-tetra-dec-2-enoyl-ACP + proton + Nicotinamide adenine dinucleotide - reduced -> 12-methyl-tetra-decanoyl-ACP + Nicotinamide adenine dinucleotide  (cytoplasm)

18. 12-methyl-tetra-decanoyl-ACPmalonyl-[acyl-carrier-protein] C-acyltransferase (decarboxylating), EC 2.3.1.41
   12-methyl-tetra-decanoyl-ACP + proton + Malonyl-[acyl-carrier protein] -> 14-methyl-3-oxo-hexa-decanoyl-ACP + acyl carrier protein + Carbon dioxide  (cytoplasm)
   Genes: ERR2230065.contigs.RAST.CDS.755 and ERR2230065.contigs.RAST.CDS.760

19. 14-methyl-3-oxo-hexa-decanoyl-ACPNADP+ oxidoreductase, EC 1.1.1.100
   14-methyl-3-oxo-hexa-decanoyl-ACP + proton + Nicotinamide adenine dinucleotide phosphate - reduced <-> 14-methyl-3-hydroxy-hexa-decanoyl-ACP + Nicotinamide adenine dinucleotide phosphate  (cytoplasm)
   Genes: ERR2230065.contigs.RAST.CDS.619 or ERR2230065.contigs.RAST.CDS.2786 or ERR2230065.contigs.RAST.CDS.2376 or ERR2230065.contigs.RAST.CDS.759

20. 14-methyl-3-hydroxy-hexa-decanoyl-ACP hydro-lyase, EC 4.2.1.59
   14-methyl-3-hydroxy-hexa-decanoyl-ACP -> 14-methyl-trans-hexa-dec-2-enoyl-ACP + Water  (cytoplasm)

21. 14-methyl-trans-hexa-dec-2-enoyl-ACPNAD+ oxidoreductase (A-specific), EC 1.3.1.9
   14-methyl-trans-hexa-dec-2-enoyl-ACP + proton + Nicotinamide adenine dinucleotide - reduced -> 14-methyl-hexa-decanoyl-ACP + Nicotinamide adenine dinucleotide  (cytoplasm)

22. Fatty-acyl-ACP synthase (n-C14:0ACP), reversed
   acyl carrier protein + Carbon dioxide + Water + Myristoyl-ACP (n-C14:0ACP) + 2 Nicotinamide adenine dinucleotide phosphate -> Dodecanoyl-ACP (n-C12:0ACP) + 3 proton + Malonyl-[acyl-carrier protein] + 2 Nicotinamide adenine dinucleotide phosphate - reduced  (cytoplasm)

23. 3-oxoacyl-[acyl-carrier-protein] synthase (n-C14:0), EC 2.3.1.41
   Dodecanoyl-ACP (n-C12:0ACP) + proton + Malonyl-[acyl-carrier protein] -> 3-Oxotetradecanoyl-[acyl-carrier protein] + acyl carrier protein + Carbon dioxide  (cytoplasm)
   Genes: ERR2230065.contigs.RAST.CDS.760 and ERR2230065.contigs.RAST.CDS.755

24. 3-oxoacyl-[acyl-carrier-protein] reductase (n-C14:0), EC 1.1.1.100
   3-Oxotetradecanoyl-[acyl-carrier protein] + proton + Nicotinamide adenine dinucleotide phosphate - reduced <-> (R)-3-Hydroxytetradecanoyl-[acyl-carrier protein] + Nicotinamide adenine dinucleotide phosphate  (cytoplasm)
   Genes: ERR2230065.contigs.RAST.CDS.2786 or ERR2230065.contigs.RAST.CDS.619 or ERR2230065.contigs.RAST.CDS.759 or ERR2230065.contigs.RAST.CDS.2376

25. 3-oxoacyl-[acyl-carrier-protein] synthase (n-C10:0), EC 2.3.1.41
   proton + Malonyl-[acyl-carrier protein] + Octanoyl-ACP (n-C8:0ACP) -> 3-Oxodecanoyl-[acyl-carrier protein] + acyl carrier protein + Carbon dioxide  (cytoplasm)
   Genes: ERR2230065.contigs.RAST.CDS.760 and ERR2230065.contigs.RAST.CDS.755

26. 3-oxoacyl-[acyl-carrier-protein] reductase (n-C10:0), EC 1.1.1.100
   3-Oxodecanoyl-[acyl-carrier protein] + proton + Nicotinamide adenine dinucleotide phosphate - reduced <-> (R)-3-Hydroxydecanoyl-[acyl-carrier protein] + Nicotinamide adenine dinucleotide phosphate  (cytoplasm)
   Genes: ERR2230065.contigs.RAST.CDS.619 or ERR2230065.contigs.RAST.CDS.2786 or ERR2230065.contigs.RAST.CDS.2376 or ERR2230065.contigs.RAST.CDS.759

27. 10-methyl-undecanoyl-ACPmalonyl-[acyl-carrier-protein] C-acyltransferase (decarboxylating), EC 2.3.1.41
   10-methyl-undecanoyl-ACP + proton + Malonyl-[acyl-carrier protein] -> 12-methyl-3-oxo-tridecanoyl-ACP + acyl carrier protein + Carbon dioxide  (cytoplasm)
   Genes: ERR2230065.contigs.RAST.CDS.760 and ERR2230065.contigs.RAST.CDS.755

28. 12-methyl-3-oxo-tridecanoyl-ACPNADP+ oxidoreductase, EC 1.1.1.100
   12-methyl-3-oxo-tridecanoyl-ACP + proton + Nicotinamide adenine dinucleotide phosphate - reduced <-> 12-methyl-3-hydroxy-tridecanoyl-ACP + Nicotinamide adenine dinucleotide phosphate  (cytoplasm)
   Genes: ERR2230065.contigs.RAST.CDS.2376 or ERR2230065.contigs.RAST.CDS.759 or ERR2230065.contigs.RAST.CDS.619 or ERR2230065.contigs.RAST.CDS.2786

29. 11-methyl-dodecanoyl-ACPmalonyl-[acyl-carrier-protein] C-acyltransferase (decarboxylating), EC 2.3.1.41
   11-methyl-dodecanoyl-ACP + proton + Malonyl-[acyl-carrier protein] -> 13-methyl-3-oxo-tetra-decanoyl-ACP + acyl carrier protein + Carbon dioxide  (cytoplasm)
   Genes: ERR2230065.contigs.RAST.CDS.755 and ERR2230065.contigs.RAST.CDS.760

30. 13-methyl-3-oxo-tetra-decanoyl-ACPNADP+ oxidoreductase, EC 1.1.1.100
   13-methyl-3-oxo-tetra-decanoyl-ACP + proton + Nicotinamide adenine dinucleotide phosphate - reduced <-> 13-methyl-3-hydroxy-tetra-decanoyl-ACP + Nicotinamide adenine dinucleotide phosphate  (cytoplasm)
   Genes: ERR2230065.contigs.RAST.CDS.759 or ERR2230065.contigs.RAST.CDS.2376 or ERR2230065.contigs.RAST.CDS.2786 or ERR2230065.contigs.RAST.CDS.619

31. 13-methyl-3-hydroxy-tetra-decanoyl-ACP hydro-lyase, EC 4.2.1.59
   13-methyl-3-hydroxy-tetra-decanoyl-ACP -> 13-methyl-trans-tetra-dec-2-enoyl-ACP + Water  (cytoplasm)

32. 13-methyl-trans-tetra-dec-2-enoyl-ACPNAD+ oxidoreductase (A-specific), EC 1.3.1.9
   13-methyl-trans-tetra-dec-2-enoyl-ACP + proton + Nicotinamide adenine dinucleotide - reduced -> 13-methyl-tetra-decanoyl-ACP + Nicotinamide adenine dinucleotide  (cytoplasm)

33. 13-methyl-tetra-decanoyl-ACPmalonyl-[acyl-carrier-protein] C-acyltransferase (decarboxylating), EC 2.3.1.41
   13-methyl-tetra-decanoyl-ACP + proton + Malonyl-[acyl-carrier protein] -> 15-methyl-3-oxo-hexa-decanoyl-ACP + acyl carrier protein + Carbon dioxide  (cytoplasm)
   Genes: ERR2230065.contigs.RAST.CDS.760 and ERR2230065.contigs.RAST.CDS.755

34. 15-methyl-3-oxo-hexa-decanoyl-ACPNADP+ oxidoreductase, EC 1.1.1.100
   15-methyl-3-oxo-hexa-decanoyl-ACP + proton + Nicotinamide adenine dinucleotide phosphate - reduced <-> 15-methyl-3-hydroxy-hexa-decanoyl-ACP + Nicotinamide adenine dinucleotide phosphate  (cytoplasm)
   Genes: ERR2230065.contigs.RAST.CDS.2376 or ERR2230065.contigs.RAST.CDS.759 or ERR2230065.contigs.RAST.CDS.619 or ERR2230065.contigs.RAST.CDS.2786

35. 15-methyl-3-hydroxy-hexa-decanoyl-ACP hydro-lyase, EC 4.2.1.59
   15-methyl-3-hydroxy-hexa-decanoyl-ACP -> 15-methyl-trans-hexa-dec-2-enoyl-ACP + Water  (cytoplasm)

36. 15-methyl-trans-hexa-dec-2-enoyl-ACPNAD+ oxidoreductase (A-specific), EC 1.3.1.9
   15-methyl-trans-hexa-dec-2-enoyl-ACP + proton + Nicotinamide adenine dinucleotide - reduced -> 15-methyl-hexa-decanoyl-ACP + Nicotinamide adenine dinucleotide  (cytoplasm)

37. 3-oxoacyl-[acyl-carrier-protein] synthase (n-C12:0), EC 2.3.1.41
   Decanoyl-ACP (n-C10:0ACP) + proton + Malonyl-[acyl-carrier protein] -> 3-Oxododecanoyl-[acyl-carrier protein] + acyl carrier protein + Carbon dioxide  (cytoplasm)
   Genes: ERR2230065.contigs.RAST.CDS.755 and ERR2230065.contigs.RAST.CDS.760

38. 3-oxoacyl-[acyl-carrier-protein] reductase (n-C12:0), EC 1.1.1.100
   3-Oxododecanoyl-[acyl-carrier protein] + proton + Nicotinamide adenine dinucleotide phosphate - reduced <-> (R)-3-Hydroxydodecanoyl-[acyl-carrier protein] + Nicotinamide adenine dinucleotide phosphate  (cytoplasm)
   Genes: ERR2230065.contigs.RAST.CDS.2376 or ERR2230065.contigs.RAST.CDS.759 or ERR2230065.contigs.RAST.CDS.619 or ERR2230065.contigs.RAST.CDS.2786

39. 12-methyl-tridecanoyl-ACPmalonyl-[acyl-carrier-protein] C-acyltransferase (decarboxylating), EC 2.3.1.41
   12-methyl-tridecanoyl-ACP + proton + Malonyl-[acyl-carrier protein] -> 14-methyl-3-oxo-pentadecanoyl-ACP + acyl carrier protein + Carbon dioxide  (cytoplasm)
   Genes: ERR2230065.contigs.RAST.CDS.760 and ERR2230065.contigs.RAST.CDS.755

40. 14-methyl-3-oxo-pentadecanoyl-ACPNADP+ oxidoreductase, EC 1.1.1.100
   14-methyl-3-oxo-pentadecanoyl-ACP + proton + Nicotinamide adenine dinucleotide phosphate - reduced <-> 14-methyl-3-hydroxy-pentadecanoyl-ACP + Nicotinamide adenine dinucleotide phosphate  (cytoplasm)
   Genes: ERR2230065.contigs.RAST.CDS.2786 or ERR2230065.contigs.RAST.CDS.619 or ERR2230065.contigs.RAST.CDS.759 or ERR2230065.contigs.RAST.CDS.2376

41. 3-oxoacyl-[acyl-carrier-protein] synthase (n-C16:0), EC 2.3.1.41
   proton + Malonyl-[acyl-carrier protein] + Myristoyl-ACP (n-C14:0ACP) -> 3-Oxohexadecanoyl-[acyl-carrier protein] + acyl carrier protein + Carbon dioxide  (cytoplasm)
   Genes: ERR2230065.contigs.RAST.CDS.760 and ERR2230065.contigs.RAST.CDS.755

42. 3-oxoacyl-[acyl-carrier-protein] reductase (n-C16:0), EC 1.1.1.100
   3-Oxohexadecanoyl-[acyl-carrier protein] + proton + Nicotinamide adenine dinucleotide phosphate - reduced <-> R-3-hydroxypalmitoyl-[acyl-carrier protein] + Nicotinamide adenine dinucleotide phosphate  (cytoplasm)
   Genes: ERR2230065.contigs.RAST.CDS.759 or ERR2230065.contigs.RAST.CDS.2376 or ERR2230065.contigs.RAST.CDS.2786 or ERR2230065.contigs.RAST.CDS.619

43. 3-oxoacyl-[acyl-carrier-protein] synthase (n-C18:0), EC 2.3.1.41
   proton + Malonyl-[acyl-carrier protein] + Palmitoyl-ACP (n-C16:0ACP) -> 3-Oxooctadecanoyl-[acyl-carrier protein] + acyl carrier protein + Carbon dioxide  (cytoplasm)
   Genes: ERR2230065.contigs.RAST.CDS.755 and ERR2230065.contigs.RAST.CDS.760

44. 3-oxoacyl-[acyl-carrier-protein] reductase (n-C18:0), EC 1.1.1.100
   3-Oxooctadecanoyl-[acyl-carrier protein] + proton + Nicotinamide adenine dinucleotide phosphate - reduced <-> (R)-3-Hydroxyoctadecanoyl-[acyl-carrier protein] + Nicotinamide adenine dinucleotide phosphate  (cytoplasm)
   Genes: ERR2230065.contigs.RAST.CDS.2376 or ERR2230065.contigs.RAST.CDS.759 or ERR2230065.contigs.RAST.CDS.619 or ERR2230065.contigs.RAST.CDS.2786

45. 2-methylpropionyl-ACPmalonyl-[acyl-carrier-protein] C-acyltransferase (decarboxylating), EC 2.3.1.41
   2-methylpropionyl-ACP,isobutyryl-ACP + proton + Malonyl-[acyl-carrier protein] -> 4-methyl-3-oxo-pentanoyl-ACP + acyl carrier protein + Carbon dioxide  (cytoplasm)
   Genes: ERR2230065.contigs.RAST.CDS.755 and ERR2230065.contigs.RAST.CDS.760

46. 4-methyl-3-oxo-pentanoyl-ACPNADP+ oxidoreductase, EC 1.1.1.100
   4-methyl-3-oxo-pentanoyl-ACP + proton + Nicotinamide adenine dinucleotide phosphate - reduced <-> 4-methyl-3-hydroxy-pentanoyl-ACP + Nicotinamide adenine dinucleotide phosphate  (cytoplasm)
   Genes: ERR2230065.contigs.RAST.CDS.2786 or ERR2230065.contigs.RAST.CDS.619 or ERR2230065.contigs.RAST.CDS.759 or ERR2230065.contigs.RAST.CDS.2376

47. 3-methylbutanoyl-ACPmalonyl-[acyl-carrier-protein] C-acyltransferase (decarboxylating), EC 2.3.1.41
   3-methylbutanoyl-ACP,isovaleryl-ACP + proton + Malonyl-[acyl-carrier protein] -> 5-methyl-3-oxo-hexanoyl-ACP + acyl carrier protein + Carbon dioxide  (cytoplasm)
   Genes: ERR2230065.contigs.RAST.CDS.760 and ERR2230065.contigs.RAST.CDS.755

48. 5-methyl-3-oxo-hexanoyl-ACPNADP+ oxidoreductase, EC 1.1.1.100
   5-methyl-3-oxo-hexanoyl-ACP + proton + Nicotinamide adenine dinucleotide phosphate - reduced <-> 5-methyl-3-hydroxy-hexanoyl-ACP + Nicotinamide adenine dinucleotide phosphate  (cytoplasm)
   Genes: ERR2230065.contigs.RAST.CDS.759 or ERR2230065.contigs.RAST.CDS.2376 or ERR2230065.contigs.RAST.CDS.2786 or ERR2230065.contigs.RAST.CDS.619

49. 5-methyl-3-hydroxy-hexanoyl-ACP hydro-lyase, EC 4.2.1.59
   5-methyl-3-hydroxy-hexanoyl-ACP -> 5-methyl-trans-hex-2-enoyl-ACP + Water  (cytoplasm)

50. 5-methyl-trans-hex-2-enoyl-ACPNAD+ oxidoreductase (A-specific), EC 1.3.1.9
   5-methyl-trans-hex-2-enoyl-ACP + proton + Nicotinamide adenine dinucleotide - reduced -> 5-methyl-hexanoyl-ACP + Nicotinamide adenine dinucleotide  (cytoplasm)

51. 5-methyl-hexanoyl-ACPmalonyl-[acyl-carrier-protein] C-acyltransferase (decarboxylating), EC 2.3.1.41
   5-methyl-hexanoyl-ACP + proton + Malonyl-[acyl-carrier protein] -> 7-methyl-3-oxo-octanoyl-ACP + acyl carrier protein + Carbon dioxide  (cytoplasm)
   Genes: ERR2230065.contigs.RAST.CDS.755 and ERR2230065.contigs.RAST.CDS.760

52. 7-methyl-3-oxo-octanoyl-ACPNADP+ oxidoreductase, EC 1.1.1.100
   7-methyl-3-oxo-octanoyl-ACP + proton + Nicotinamide adenine dinucleotide phosphate - reduced <-> 7-methyl-3-hydroxy-octanoyl-ACP + Nicotinamide adenine dinucleotide phosphate  (cytoplasm)
   Genes: ERR2230065.contigs.RAST.CDS.2786 or ERR2230065.contigs.RAST.CDS.619 or ERR2230065.contigs.RAST.CDS.759 or ERR2230065.contigs.RAST.CDS.2376

53. 7-methyl-3-hydroxy-octanoyl-ACP hydro-lyase, EC 4.2.1.59
   7-methyl-3-hydroxy-octanoyl-ACP -> 7-methyl-trans-oct-2-enoyl-ACP + Water  (cytoplasm)

54. 7-methyl-trans-oct-2-enoyl-ACPNAD+ oxidoreductase (A-specific), EC 1.3.1.9
   7-methyl-trans-oct-2-enoyl-ACP + proton + Nicotinamide adenine dinucleotide - reduced -> 7-methyl-octanoyl-ACP + Nicotinamide adenine dinucleotide  (cytoplasm)

55. 7-methyl-octanoyl-ACPmalonyl-[acyl-carrier-protein] C-acyltransferase (decarboxylating), EC 2.3.1.41
   7-methyl-octanoyl-ACP + proton + Malonyl-[acyl-carrier protein] -> 9-methyl-3-oxo-decanoyl-ACP + acyl carrier protein + Carbon dioxide  (cytoplasm)
   Genes: ERR2230065.contigs.RAST.CDS.755 and ERR2230065.contigs.RAST.CDS.760

56. 9-methyl-3-oxo-decanoyl-ACPNADP+ oxidoreductase, EC 1.1.1.100
   9-methyl-3-oxo-decanoyl-ACP + proton + Nicotinamide adenine dinucleotide phosphate - reduced <-> 9-methyl-3-hydroxy-decanoyl-ACP + Nicotinamide adenine dinucleotide phosphate  (cytoplasm)
   Genes: ERR2230065.contigs.RAST.CDS.2376 or ERR2230065.contigs.RAST.CDS.759 or ERR2230065.contigs.RAST.CDS.619 or ERR2230065.contigs.RAST.CDS.2786

57. 9-methyl-3-hydroxy-decanoyl-ACP hydro-lyase, EC 4.2.1.59
   9-methyl-3-hydroxy-decanoyl-ACP -> 9-methyl-trans-dec-2-enoyl-ACP + Water  (cytoplasm)

58. 9-methyl-trans-dec-2-enoyl-ACPNAD+ oxidoreductase (A-specific), EC 1.3.1.9
   9-methyl-trans-dec-2-enoyl-ACP + proton + Nicotinamide adenine dinucleotide - reduced -> 9-methyl-decanoyl-ACP + Nicotinamide adenine dinucleotide  (cytoplasm)

59. 9-methyl-decanoyl-ACPmalonyl-[acyl-carrier-protein] C-acyltransferase (decarboxylating), EC 2.3.1.41
   9-methyl-decanoyl-ACP + proton + Malonyl-[acyl-carrier protein] -> 11-methyl-3-oxo-dodecanoyl-ACP + acyl carrier protein + Carbon dioxide  (cytoplasm)
   Genes: ERR2230065.contigs.RAST.CDS.760 and ERR2230065.contigs.RAST.CDS.755

60. 11-methyl-3-oxo-dodecanoyl-ACPNADP+ oxidoreductase, EC 1.1.1.100
   11-methyl-3-oxo-dodecanoyl-ACP + proton + Nicotinamide adenine dinucleotide phosphate - reduced <-> 11-methyl-3-hydroxy-dodecanoyl-ACP + Nicotinamide adenine dinucleotide phosphate  (cytoplasm)
   Genes: ERR2230065.contigs.RAST.CDS.619 or ERR2230065.contigs.RAST.CDS.2786 or ERR2230065.contigs.RAST.CDS.2376 or ERR2230065.contigs.RAST.CDS.759

61. 11-methyl-3-hydroxy-dodecanoyl-ACP hydro-lyase, EC 4.2.1.59
   11-methyl-3-hydroxy-dodecanoyl-ACP -> 11-methyl-trans-dodec-2-enoyl-ACP + Water  (cytoplasm)

62. 11-methyl-trans-dodec-2-enoyl-ACPNAD+ oxidoreductase (A-specific), EC 1.3.1.9
   11-methyl-trans-dodec-2-enoyl-ACP + proton + Nicotinamide adenine dinucleotide - reduced -> 11-methyl-dodecanoyl-ACP + Nicotinamide adenine dinucleotide  (cytoplasm)

63. 4-methyl-3-oxo-hexanoyl-ACPmalonyl-[acyl-carrier-protein] C-acyltransferase (decarboxylating), EC 2.3.1.41
   2-methylbutanoyl-ACP,2-methylbutyryl-ACP + proton + Malonyl-[acyl-carrier protein] -> 4-methyl-3-oxo-hexanoyl-ACP + acyl carrier protein + Carbon dioxide  (cytoplasm)
   Genes: ERR2230065.contigs.RAST.CDS.760 and ERR2230065.contigs.RAST.CDS.755

64. 4-methyl-3-oxo-hexanoyl-ACPNADP+ oxidoreductase, EC 1.1.1.100
   4-methyl-3-oxo-hexanoyl-ACP + proton + Nicotinamide adenine dinucleotide phosphate - reduced <-> 4-methyl-3-hydroxy-hexanoyl-ACP + Nicotinamide adenine dinucleotide phosphate  (cytoplasm)
   Genes: ERR2230065.contigs.RAST.CDS.2376 or ERR2230065.contigs.RAST.CDS.759 or ERR2230065.contigs.RAST.CDS.619 or ERR2230065.contigs.RAST.CDS.2786

65. 4-methyl-3-hydroxy-hexanoyl-ACP hydro-lyase, EC 4.2.1.59
   4-methyl-3-hydroxy-hexanoyl-ACP -> 4-methyl-trans-hex-2-enoyl-ACP + Water  (cytoplasm)

66. 4-methyl-trans-hex-2-enoyl-ACPNAD+ oxidoreductase (A-specific), EC 1.3.1.9
   4-methyl-trans-hex-2-enoyl-ACP + proton + Nicotinamide adenine dinucleotide - reduced -> 4-methyl-hexanoyl-ACP + Nicotinamide adenine dinucleotide  (cytoplasm)

67. 4-methyl-hexanoyl-ACPmalonyl-[acyl-carrier-protein] C-acyltransferase (decarboxylating), EC 2.3.1.41
   4-methyl-hexanoyl-ACP + proton + Malonyl-[acyl-carrier protein] -> 6-methyl-3-oxo-octanoyl-ACP + acyl carrier protein + Carbon dioxide  (cytoplasm)
   Genes: ERR2230065.contigs.RAST.CDS.760 and ERR2230065.contigs.RAST.CDS.755

68. 6-methyl-3-oxo-octanoyl-ACPNADP+ oxidoreductase, EC 1.1.1.100
   6-methyl-3-oxo-octanoyl-ACP + proton + Nicotinamide adenine dinucleotide phosphate - reduced <-> 6-methyl-3-hydroxy-octanoyl-ACP + Nicotinamide adenine dinucleotide phosphate  (cytoplasm)
   Genes: ERR2230065.contigs.RAST.CDS.2376 or ERR2230065.contigs.RAST.CDS.759 or ERR2230065.contigs.RAST.CDS.619 or ERR2230065.contigs.RAST.CDS.2786

69. 6-methyl-3-hydroxy-octanoyl-ACP hydro-lyase, EC 4.2.1.59
   6-methyl-3-hydroxy-octanoyl-ACP -> 6-methyl-trans-oct-2-enoyl-ACP + Water  (cytoplasm)

70. 6-methyl-trans-oct-2-enoyl-ACPNAD+ oxidoreductase (A-specific), EC 1.3.1.9
   6-methyl-trans-oct-2-enoyl-ACP + proton + Nicotinamide adenine dinucleotide - reduced -> 6-methyl-octanoyl-ACP + Nicotinamide adenine dinucleotide  (cytoplasm)

71. 6-methyl-octanoyl-ACPmalonyl-[acyl-carrier-protein] C-acyltransferase (decarboxylating), EC 2.3.1.41
   6-methyl-octanoyl-ACP + proton + Malonyl-[acyl-carrier protein] -> 8-methyl-3-oxo-decanoyl-ACP + acyl carrier protein + Carbon dioxide  (cytoplasm)
   Genes: ERR2230065.contigs.RAST.CDS.755 and ERR2230065.contigs.RAST.CDS.760

72. 8-methyl-3-oxo-decanoyl-ACPNADP+ oxidoreductase, EC 1.1.1.100
   8-methyl-3-oxo-decanoyl-ACP + proton + Nicotinamide adenine dinucleotide phosphate - reduced <-> 8-methyl-3-hydroxy-decanoyl-ACP + Nicotinamide adenine dinucleotide phosphate  (cytoplasm)
   Genes: ERR2230065.contigs.RAST.CDS.619 or ERR2230065.contigs.RAST.CDS.2786 or ERR2230065.contigs.RAST.CDS.2376 or ERR2230065.contigs.RAST.CDS.759

73. 8-methyl-3-hydroxy-decanoyl-ACP hydro-lyase, EC 4.2.1.59
   8-methyl-3-hydroxy-decanoyl-ACP -> 8-methyl-trans-dec-2-enoyl-ACP + Water  (cytoplasm)

74. 8-methyl-trans-dec-2-enoyl-ACPNAD+ oxidoreductase (A-specific), EC 1.3.1.9
   8-methyl-trans-dec-2-enoyl-ACP + proton + Nicotinamide adenine dinucleotide - reduced -> 8-methyl-decanoyl-ACP + Nicotinamide adenine dinucleotide  (cytoplasm)

75. 8-methyl-decanoyl-ACPmalonyl-[acyl-carrier-protein] C-acyltransferase (decarboxylating), EC 2.3.1.41
   8-methyl-decanoyl-ACP + proton + Malonyl-[acyl-carrier protein] -> 10-methyl-3-oxo-dodecanoyl-ACP + acyl carrier protein + Carbon dioxide  (cytoplasm)
   Genes: ERR2230065.contigs.RAST.CDS.760 and ERR2230065.contigs.RAST.CDS.755

76. 10-methyl-3-oxo-dodecanoyl-ACPNADP+ oxidoreductase, EC 1.1.1.100
   10-methyl-3-oxo-dodecanoyl-ACP + proton + Nicotinamide adenine dinucleotide phosphate - reduced <-> 10-methyl-3-hydroxy-dodecanoyl-ACP + Nicotinamide adenine dinucleotide phosphate  (cytoplasm)
   Genes: ERR2230065.contigs.RAST.CDS.2786 or ERR2230065.contigs.RAST.CDS.619 or ERR2230065.contigs.RAST.CDS.759 or ERR2230065.contigs.RAST.CDS.2376

77. 4-methyl-pentanoyl-ACPmalonyl-[acyl-carrier-protein] C-acyltransferase (decarboxylating), EC 2.3.1.41
   4-methyl-pentanoyl-ACP + proton + Malonyl-[acyl-carrier protein] -> 6-methyl-3-oxo-heptanoyl-ACP + acyl carrier protein + Carbon dioxide  (cytoplasm)
   Genes: ERR2230065.contigs.RAST.CDS.760 and ERR2230065.contigs.RAST.CDS.755

78. 6-methyl-3-oxo-heptanoyl-ACPNADP+ oxidoreductase, EC 1.1.1.100
   6-methyl-3-oxo-heptanoyl-ACP + proton + Nicotinamide adenine dinucleotide phosphate - reduced <-> 6-methyl-3-hydroxy-heptanoyl-ACP + Nicotinamide adenine dinucleotide phosphate  (cytoplasm)
   Genes: ERR2230065.contigs.RAST.CDS.619 or ERR2230065.contigs.RAST.CDS.2786 or ERR2230065.contigs.RAST.CDS.2376 or ERR2230065.contigs.RAST.CDS.759

79. 3-oxoacyl-[acyl-carrier-protein] synthase (n-C6:0), EC 2.3.1.41
   Butyryl-ACP (n-C4:0ACP) + proton + Malonyl-[acyl-carrier protein] -> 3-Oxohexanoyl-[acyl-carrier protein] + acyl carrier protein + Carbon dioxide  (cytoplasm)
   Genes: ERR2230065.contigs.RAST.CDS.755 and ERR2230065.contigs.RAST.CDS.760

80. 3-oxoacyl-[acyl-carrier-protein] reductase (n-C6:0), EC 1.1.1.100
   3-Oxohexanoyl-[acyl-carrier protein] + proton + Nicotinamide adenine dinucleotide phosphate - reduced <-> (R)-3-Hydroxyhexanoyl-[acyl-carrier protein] + Nicotinamide adenine dinucleotide phosphate  (cytoplasm)
   Genes: ERR2230065.contigs.RAST.CDS.619 or ERR2230065.contigs.RAST.CDS.2786 or ERR2230065.contigs.RAST.CDS.2376 or ERR2230065.contigs.RAST.CDS.759

81. 6-methyl-heptanoyl-ACPmalonyl-[acyl-carrier-protein] C-acyltransferase (decarboxylating), EC 2.3.1.41
   6-methyl-heptanoyl-ACP + proton + Malonyl-[acyl-carrier protein] -> 8-methyl-3-oxo-nonanoyl-ACP + acyl carrier protein + Carbon dioxide  (cytoplasm)
   Genes: ERR2230065.contigs.RAST.CDS.755 and ERR2230065.contigs.RAST.CDS.760

82. 8-methyl-3-oxo-nonanoyl-ACPNADP+ oxidoreductase, EC 1.1.1.100
   8-methyl-3-oxo-nonanoyl-ACP + proton + Nicotinamide adenine dinucleotide phosphate - reduced <-> 8-methyl-3-hydroxy-nonanoyl-ACP + Nicotinamide adenine dinucleotide phosphate  (cytoplasm)
   Genes: ERR2230065.contigs.RAST.CDS.619 or ERR2230065.contigs.RAST.CDS.2786 or ERR2230065.contigs.RAST.CDS.2376 or ERR2230065.contigs.RAST.CDS.759

83. 3-oxoacyl-[acyl-carrier-protein] synthase (n-C8:0), EC 2.3.1.41
   proton + Hexanoyl-ACP (n-C6:0ACP) + Malonyl-[acyl-carrier protein] -> 3-Oxooctanoyl-[acyl-carrier protein] + acyl carrier protein + Carbon dioxide  (cytoplasm)
   Genes: ERR2230065.contigs.RAST.CDS.755 and ERR2230065.contigs.RAST.CDS.760

84. 3-oxoacyl-[acyl-carrier-protein] reductase (n-C8:0), EC 1.1.1.100
   3-Oxooctanoyl-[acyl-carrier protein] + proton + Nicotinamide adenine dinucleotide phosphate - reduced <-> (R)-3-Hydroxyoctanoyl-[acyl-carrier protein] + Nicotinamide adenine dinucleotide phosphate  (cytoplasm)
   Genes: ERR2230065.contigs.RAST.CDS.2376 or ERR2230065.contigs.RAST.CDS.759 or ERR2230065.contigs.RAST.CDS.619 or ERR2230065.contigs.RAST.CDS.2786

85. 8-methyl-nonanoyl-ACPmalonyl-[acyl-carrier-protein] C-acyltransferase (decarboxylating), EC 2.3.1.41
   8-methyl-nonanoyl-ACP + proton + Malonyl-[acyl-carrier protein] -> 10-methyl-3-oxo-undecanoyl-ACP + acyl carrier protein + Carbon dioxide  (cytoplasm)
   Genes: ERR2230065.contigs.RAST.CDS.760 and ERR2230065.contigs.RAST.CDS.755

86. 10-methyl-3-oxo-undecanoyl-ACPNADP+ oxidoreductase, EC 1.1.1.100
   10-methyl-3-oxo-undecanoyl-ACP + proton + Nicotinamide adenine dinucleotide phosphate - reduced <-> 10-methyl-3-hydroxy-undecanoyl-ACP + Nicotinamide adenine dinucleotide phosphate  (cytoplasm)
   Genes: ERR2230065.contigs.RAST.CDS.759 or ERR2230065.contigs.RAST.CDS.2376 or ERR2230065.contigs.RAST.CDS.2786 or ERR2230065.contigs.RAST.CDS.619

87. beta-ketoacyl-ACP synthase, EC 2.3.1.41
   Acetyl-ACP + proton + Malonyl-[acyl-carrier protein] -> acyl carrier protein + Acetoacetyl-ACP + Carbon dioxide  (cytoplasm)
   Genes: ERR2230065.contigs.RAST.CDS.760 and ERR2230065.contigs.RAST.CDS.755

88. 3-oxoacyl-[acyl-carrier-protein] reductase (n-C4:0), EC 1.1.1.100
   Acetoacetyl-ACP + proton + Nicotinamide adenine dinucleotide phosphate - reduced <-> (3R)-3-Hydroxyacyl-[acyl-carrier protein] + Nicotinamide adenine dinucleotide phosphate  (cytoplasm)
   Genes: ERR2230065.contigs.RAST.CDS.619 or ERR2230065.contigs.RAST.CDS.2786 or ERR2230065.contigs.RAST.CDS.2376 or ERR2230065.contigs.RAST.CDS.759

Genes: ERR2230065.contigs.RAST.CDS.619, ERR2230065.contigs.RAST.CDS.2786, ERR2230065.contigs.RAST.CDS.2376, ERR2230065.contigs.RAST.CDS.759, ERR2230065.contigs.RAST.CDS.760, ERR2230065.contigs.RAST.CDS.755, ERR2230065.contigs.RAST.CDS.1476, ERR2230065.contigs.RAST.CDS.2604, ERR2230065.contigs.RAST.CDS.468